One subsystem of AGORA2 Staphylococcus aureus M1036, a genome-scale metabolic model of Staphylococcus aureus M1036, version 2.01: 6 reactions and 4 genes.

1. (5-Glutamyl)-peptide:amino-acid 5-glutamyltransferase, EC 2.3.2.2
   L-3-Cyanoalanine + L-glutamate + H+ <-> gamma-Glutamyl-beta-cyanoalanine + H2O  (cytosol)
   Genes: U59_RS16835

2. (5-Glutamyl)-peptide:amino-acid 5-glutamyltransferase, EC 2.3.2.2
   L-3-Cyanoalanine + L-glutamate + 2 H+ -> gamma-Glutamyl-3-aminopropiononitrile + CO2 + H2O  (cytosol)
   Genes: U59_RS16835

3. Alanyl Aminopeptidase (Cys-Gly), EC 3.4.11.1, 3.4.11.2, 3.4.11.23, 3.4.13.-, 3.4.13.18
   L-cysteinylglycine + H2O -> L-cysteine + Glycine  (cytosol)
   Genes: U59_RS11885 or U59_RS06485 or U59_RS09945

4. Gamma-Glutamylcysteine Synthetase, EC 6.3.2.2
   ATP + L-cysteine + L-glutamate -> ADP + gamma-L-Glutamyl-L-cysteine + H+ + phosphate  (cytosol)

5. Glutathione Synthetase, EC 6.3.2.3
   ATP + gamma-L-Glutamyl-L-cysteine + Glycine -> ADP + Reduced glutathione + H+ + phosphate  (cytosol)

6. Gamma-glutamyltransferase, EC 2.3.2.2
   L-cysteinylglycine + L-glutamate -> Reduced glutathione + H2O  (cytosol)
   Genes: U59_RS16835

Subsystem: Glutathione metabolism